Pathway: Biosynthesis of amino acids - Simkania negevensis
KEGG pathway sng01230
Organism: Simkania negevensis (Prokaryotes > Bacteria > Chlamydiota > Simkania)
The steps and any description are KEGG's general ones. This genome's genes are matched to them by orthology.
Class: Pathway map

This map presents a modular architecture of the biosynthesis pathways of twenty amino acids, which may be viewed as consisting of the core part and its extensions. The core part is the KEGG module for conversion of three-carbon compounds from glyceraldehyde-3P to pyruvate, together with the pathways around serine and glycine. This KEGG module is the most conserved one in the KEGG MODULE database and is found in almost all the completely sequenced genomes. The extensions are the pathways containing the reaction modules RM001, RM033, RM032, and RM002 for biosynthesis of branched-chain amino acids (left) and basic amino acids (bottom), and the pathways for biosynthesis of histidine and aromatic amino acids (top right). It is interesting to note that the so-called essential amino acids that cannot be synthesized in human and other organisms generally appear in these extensions. Furthermore, the bottom extension of basic amino acids appears to be most divergent containing multiple pathways for lysine biosynthesis and multiple gene sets for arginine biosynthesis.

Shikimate pathway, phosphoenolpyruvate + erythrose-4P => chorismate (module M00022, complete in this genome):
1) Phosphoenolpyruvate + D-Erythrose 4-phosphate => 2-Dehydro-3-deoxy-D-arabino-heptonate 7-phosphate. Phosphoenolpyruvate + D-Erythrose 4-phosphate + H2O <=> 2-Dehydro-3-deoxy-D-arabino-heptonate 7-phosphate + Orthophosphate (R01826, EC 2.5.1.54). Catalysed by 3-deoxy-7-phosphoheptulonate synthase: aroF-C (SNE_A14780); 3-deoxy-7-phosphoheptulonate synthase: aroF-A (SNE_A10230), aroF-B (SNE_A11930).
2) 2-Dehydro-3-deoxy-D-arabino-heptonate 7-phosphate => 3-Dehydroquinate. 2-Dehydro-3-deoxy-D-arabino-heptonate 7-phosphate <=> 3-Dehydroquinate + Orthophosphate (R03083, EC 4.2.3.4). Catalysed by 3-dehydroquinate synthase: aroB (SNE_A11900).
3) 3-Dehydroquinate => 3-Dehydroshikimate. 3-Dehydroquinate <=> 3-Dehydroshikimate + H2O (R03084, EC 4.2.1.10). Catalysed by 3-dehydroquinate dehydratase / shikimate dehydrogenase: eMB3004 (SNE_A11980).
4) 3-Dehydroshikimate => Shikimate. Shikimate + NADP+ <=> 3-Dehydroshikimate + NADPH + H+ (R02413, EC 1.1.1.25). Catalysed by 3-dehydroquinate dehydratase / shikimate dehydrogenase: eMB3004.
5) Shikimate => Shikimate 3-phosphate. ATP + Shikimate <=> ADP + Shikimate 3-phosphate (R02412, EC 2.7.1.71). Catalysed by shikimate kinase: aROK (SNE_A11880).
6) Shikimate 3-phosphate => 5-O-(1-Carboxyvinyl)-3-phosphoshikimate. Phosphoenolpyruvate + Shikimate 3-phosphate <=> Orthophosphate + 5-O-(1-Carboxyvinyl)-3-phosphoshikimate (R03460, EC 2.5.1.19). Catalysed by 3-phosphoshikimate 1-carboxyvinyltransferase: aroA (SNE_A11890).
7) 5-O-(1-Carboxyvinyl)-3-phosphoshikimate => Chorismate. 5-O-(1-Carboxyvinyl)-3-phosphoshikimate <=> Chorismate + Orthophosphate (R01714, EC 4.2.3.5). Catalysed by chorismate synthase: aroC (SNE_A11870).

Glycolysis, core module involving three-carbon compounds (module M00002, complete in this genome):
1) Glycerone phosphate <=> D-Glyceraldehyde 3-phosphate. D-Glyceraldehyde 3-phosphate <=> Glycerone phosphate (R01015, EC 5.3.1.1). Catalysed by triosephosphate isomerase (TIM): tpiA (SNE_A08910).
2) D-Glyceraldehyde 3-phosphate <=> 3-Phospho-D-glyceroyl phosphate. D-Glyceraldehyde 3-phosphate + Orthophosphate + NAD+ <=> 3-Phospho-D-glyceroyl phosphate + NADH + H+ (R01061, EC 1.2.1.12). Catalysed by glyceraldehyde 3-phosphate dehydrogenase (phosphorylating): gap (SNE_A21050).
3) 3-Phospho-D-glyceroyl phosphate <=> 3-Phospho-D-glycerate. ATP + 3-Phospho-D-glycerate <=> ADP + 3-Phospho-D-glyceroyl phosphate (R01512, EC 2.7.2.3). Catalysed by phosphoglycerate kinase: pgk (SNE_A22100).
4) 3-Phospho-D-glycerate <=> 2-Phospho-D-glycerate. 2-Phospho-D-glycerate <=> 3-Phospho-D-glycerate (R01518, EC 5.4.2.11). Catalysed by 2,3-bisphosphoglycerate-dependent phosphoglycerate mutase: gpmA (SNE_A03070).
5) 2-Phospho-D-glycerate <=> Phosphoenolpyruvate. 2-Phospho-D-glycerate <=> Phosphoenolpyruvate + H2O (R00658, EC 4.2.1.11). Catalysed by enolase 1/2/3: eno (SNE_A22490).
6) Phosphoenolpyruvate => Pyruvate. ATP + Pyruvate <=> ADP + Phosphoenolpyruvate (R00200, EC 2.7.1.40). Catalysed by pyruvate kinase: pyk (SNE_A08670).

Pentose phosphate pathway, non-oxidative phase, fructose-6P => ribose-5P (module M00007, complete in this genome):
1) D-Fructose 6-phosphate + D-Glyceraldehyde 3-phosphate <=> D-Erythrose 4-phosphate + D-Xylulose 5-phosphate (R01067, EC 2.2.1.1). Catalysed by transketolase: tkt (SNE_A04190).
2) D-Erythrose 4-phosphate + D-Fructose 6-phosphate <=> Sedoheptulose 7-phosphate + D-Glyceraldehyde 3-phosphate. Sedoheptulose 7-phosphate + D-Glyceraldehyde 3-phosphate <=> D-Erythrose 4-phosphate + D-Fructose 6-phosphate (R08575, EC 2.2.1.2). Catalysed by transaldolase: tal-A (SNE_A06740), tal-B (SNE_A15010).
3) Sedoheptulose 7-phosphate + D-Glyceraldehyde 3-phosphate <=> D-Ribose 5-phosphate + D-Xylulose 5-phosphate (R01641, EC 2.2.1.1). Catalysed by transketolase: tkt.
4) D-Xylulose 5-phosphate <=> D-Ribulose 5-phosphate. D-Ribulose 5-phosphate <=> D-Xylulose 5-phosphate (R01529, EC 5.1.3.1). Catalysed by ribulose-phosphate 3-epimerase: rpe (SNE_A17480).
5) D-Ribulose 5-phosphate <=> D-Ribose 5-phosphate. D-Ribose 5-phosphate <=> D-Ribulose 5-phosphate (R01056, EC 5.3.1.6). Catalysed by ribose 5-phosphate isomerase A: rpiA (SNE_A07910).

Citrate cycle, first carbon oxidation, oxaloacetate => 2-oxoglutarate (module M00010, complete in this genome):
1) Oxaloacetate + Acetyl-CoA => Citrate. Citrate + CoA <=> Acetyl-CoA + H2O + Oxaloacetate (R00351, EC 2.3.3.1). Catalysed by citrate synthase: cIT (SNE_A07020).
2) Citrate => Isocitrate. Citrate <=> cis-Aconitate + H2O (R01325, EC 4.2.1.3). Catalysed by aconitate hydratase A / 2-methylisocitrate dehydratase: acO2 (SNE_A12090). Then: Isocitrate <=> cis-Aconitate + H2O (R01900, EC 4.2.1.3). Catalysed by aconitate hydratase A / 2-methylisocitrate dehydratase: acO2. Alternatively: Citrate <=> Isocitrate (R01324, EC 4.2.1.3). Catalysed by aconitate hydratase A / 2-methylisocitrate dehydratase: acO2.
3) Isocitrate => 2-Oxoglutarate. Isocitrate + NADP+ <=> Oxalosuccinate + NADPH + H+ (R01899, EC 1.1.1.42). Catalysed by isocitrate dehydrogenase: icd (SNE_A03720). Then: Oxalosuccinate <=> 2-Oxoglutarate + CO2 (R00268, EC 1.1.1.42). Catalysed by isocitrate dehydrogenase: icd. Alternatively: Isocitrate + NADP+ <=> 2-Oxoglutarate + CO2 + NADPH + H+ (R00267, EC 1.1.1.42). Catalysed by isocitrate dehydrogenase: icd.

Lysine biosynthesis, DAP aminotransferase pathway, aspartate => lysine (module M00527, partly present):
1) L-Aspartate => 4-Phospho-L-aspartate. ATP + L-Aspartate <=> ADP + 4-Phospho-L-aspartate (R00480, EC 2.7.2.4). Catalysed by aspartate kinase: lysC (SNE_A17520).
2) 4-Phospho-L-aspartate => L-Aspartate 4-semialdehyde. L-Aspartate 4-semialdehyde + Orthophosphate + NADP+ <=> 4-Phospho-L-aspartate + NADPH + H+ (R02291, EC 1.2.1.11). Catalysed by aspartate-semialdehyde dehydrogenase: asd (SNE_A10360).
3) L-Aspartate 4-semialdehyde => (2S,4S)-4-Hydroxy-2,3,4,5-tetrahydrodipicolinate. L-Aspartate 4-semialdehyde + Pyruvate <=> (2S,4S)-4-Hydroxy-2,3,4,5-tetrahydrodipicolinate + H2O (R10147, EC 4.3.3.7). Catalysed by 4-hydroxy-tetrahydrodipicolinate synthase: dapA-A (SNE_A10350).
4) (2S,4S)-4-Hydroxy-2,3,4,5-tetrahydrodipicolinate => 2,3,4,5-Tetrahydrodipicolinate. 2,3,4,5-Tetrahydrodipicolinate + NAD+ + H2O <=> (2S,4S)-4-Hydroxy-2,3,4,5-tetrahydrodipicolinate + NADH + H+ (R04198, EC 1.17.1.8). Catalysed by 4-hydroxy-tetrahydrodipicolinate reductase: dapB (SNE_A10340). Alternatively: 2,3,4,5-Tetrahydrodipicolinate + NADP+ + H2O <=> (2S,4S)-4-Hydroxy-2,3,4,5-tetrahydrodipicolinate + NADPH + H+ (R04199, EC 1.17.1.8). Catalysed by 4-hydroxy-tetrahydrodipicolinate reductase: dapB.
5) 2,3,4,5-Tetrahydrodipicolinate => LL-2,6-Diaminoheptanedioate. LL-2,6-Diaminoheptanedioate + 2-Oxoglutarate <=> 2,3,4,5-Tetrahydrodipicolinate + L-Glutamate + H2O (R07613, EC 2.6.1.83). Catalysed by LL-diaminopimelate aminotransferase: dapL (SNE_A10370).
6) LL-2,6-Diaminoheptanedioate <=> meso-2,6-Diaminoheptanedioate (R02735, EC 5.1.1.7). Catalysed by diaminopimelate epimerase: dapF (SNE_A20250).
7) meso-2,6-Diaminoheptanedioate => L-Lysine. Reaction R00451. No gene is listed for this step.

Tryptophan biosynthesis, chorismate => tryptophan (module M00023, partly present):
1) Chorismate => Anthranilate. Chorismate + Ammonia <=> Anthranilate + Pyruvate + H2O (R00985, EC 4.1.3.27). Catalysed by anthranilate synthase component I: tRPE (SNE_A10160); anthranilate synthase component II: SNE_A10170. Alternatively: Chorismate + L-Glutamine <=> Anthranilate + Pyruvate + L-Glutamate (R00986, EC 4.1.3.27). Catalysed by anthranilate synthase component I: tRPE; anthranilate synthase component II: SNE_A10170.
2) Anthranilate => N-(5-Phospho-D-ribosyl)anthranilate. N-(5-Phospho-D-ribosyl)anthranilate + Diphosphate <=> Anthranilate + 5-Phospho-alpha-D-ribose 1-diphosphate (R01073, EC 2.4.2.18). Catalysed by anthranilate phosphoribosyltransferase: tRPD (SNE_A10180).
3) N-(5-Phospho-D-ribosyl)anthranilate => 1-(2-Carboxyphenylamino)-1-deoxy-D-ribulose 5-phosphate. Reaction R03509. No gene is listed for this step.
4) 1-(2-Carboxyphenylamino)-1-deoxy-D-ribulose 5-phosphate => Indoleglycerol phosphate. 1-(2-Carboxyphenylamino)-1-deoxy-D-ribulose 5-phosphate <=> Indoleglycerol phosphate + CO2 + H2O (R03508, EC 4.1.1.48). Catalysed by indole-3-glycerol phosphate synthase: tRPC (SNE_A10190).
5) Indoleglycerol phosphate => L-Tryptophan. L-Serine + Indoleglycerol phosphate <=> L-Tryptophan + D-Glyceraldehyde 3-phosphate + H2O (R02722, EC 4.2.1.20). Catalysed by tryptophan synthase alpha chain: tRPA (SNE_A10220); tryptophan synthase beta chain: tRPB2 (SNE_A10210).

Phenylalanine biosynthesis, chorismate => phenylpyruvate => phenylalanine (module M00024, partly present):
1) Chorismate <=> Prephenate (R01715, EC 5.4.99.5). Catalysed by chorismate mutase: aroH2 (SNE_A02140), SNE_A11920; chorismate mutase / prephenate dehydratase: SNE_A11910.
2) Prephenate => Phenylpyruvate. Prephenate <=> Phenylpyruvate + H2O + CO2 (R01373, EC 4.2.1.51). Catalysed by chorismate mutase / prephenate dehydratase: SNE_A11910.
3) Phenylpyruvate => L-Phenylalanine. L-Phenylalanine + 2-Oxoglutarate <=> Phenylpyruvate + L-Glutamate (R00694, EC 2.6.1.1). Catalysed by aspartate aminotransferase: aspC (SNE_A00840).

Further reactions:
3-Methyl-2-oxobutanoic acid <=> L-Valine. L-Valine + 2-Oxoglutarate <=> 3-Methyl-2-oxobutanoic acid + L-Glutamate (R01214, EC 2.6.1.42). Catalysed by branched-chain amino acid aminotransferase: ilvE-A (SNE_A03820), ilvE-B (SNE_A11940).
(S)-3-Methyl-2-oxopentanoic acid <=> L-Isoleucine. L-Isoleucine + 2-Oxoglutarate <=> (S)-3-Methyl-2-oxopentanoic acid + L-Glutamate (R02199, EC 2.6.1.42). Catalysed by branched-chain amino acid aminotransferase: ilvE-A, ilvE-B.
D-Fructose 1,6-bisphosphate <=> D-Glyceraldehyde 3-phosphate. D-Fructose 1,6-bisphosphate <=> Glycerone phosphate + D-Glyceraldehyde 3-phosphate (R01068, EC 4.1.2.13). Catalysed by fructose-bisphosphate aldolase, class I: fbaB (SNE_A11650).
(S)-1-Pyrroline-5-carboxylate => L-Proline. L-Proline + NADP+ <=> (S)-1-Pyrroline-5-carboxylate + NADPH + H+ (R01251, EC 1.5.1.2). Catalysed by pyrroline-5-carboxylate reductase: proC (SNE_A09880).
3-(4-Hydroxyphenyl)pyruvate => L-Tyrosine. L-Tyrosine + 2-Oxoglutarate <=> 3-(4-Hydroxyphenyl)pyruvate + L-Glutamate (R00734, EC 2.6.1.1). Catalysed by aspartate aminotransferase: aspC.
L-Arogenate => L-Phenylalanine. L-Arogenate <=> L-Phenylalanine + H2O + CO2 (R00691, EC 4.2.1.51). Catalysed by chorismate mutase / prephenate dehydratase: SNE_A11910.
D-Ribose 5-phosphate => 5-Phospho-alpha-D-ribose 1-diphosphate. ATP + D-Ribose 5-phosphate <=> AMP + 5-Phospho-alpha-D-ribose 1-diphosphate (R01049, EC 2.7.6.1). Catalysed by ribose-phosphate pyrophosphokinase: prs (SNE_A18110).
L-Aspartate <=> Oxaloacetate. L-Aspartate + 2-Oxoglutarate <=> Oxaloacetate + L-Glutamate (R00355, EC 2.6.1.1). Catalysed by aspartate aminotransferase: aspC.
Glycine <=> L-Serine. 5,10-Methylenetetrahydrofolate + Glycine + H2O <=> Tetrahydrofolate + L-Serine (R00945, EC 2.1.2.1). Catalysed by glycine hydroxymethyltransferase: glyA (SNE_A20270).
L-Serine => Pyruvate. L-Serine <=> Pyruvate + Ammonia (R00220, EC 4.3.1.17). Catalysed by L-serine dehydratase: sdaA (SNE_A09650).
(S)-1-Pyrroline-5-carboxylate => L-Proline. L-Proline + NAD+ <=> (S)-1-Pyrroline-5-carboxylate + NADH + H+ (R01248, EC 1.5.1.2). Catalysed by pyrroline-5-carboxylate reductase: proC.
L-Leucine <=> 4-Methyl-2-oxopentanoate. L-Leucine + 2-Oxoglutarate <=> 4-Methyl-2-oxopentanoate + L-Glutamate (R01090, EC 2.6.1.42). Catalysed by branched-chain amino acid aminotransferase: ilvE-A, ilvE-B.

Modules complete in this genome:
Shikimate pathway, phosphoenolpyruvate + erythrose-4P => chorismate (M00022)
Citrate cycle, first carbon oxidation, oxaloacetate => 2-oxoglutarate (M00010)
Glycolysis, core module involving three-carbon compounds (M00002)
PRPP biosynthesis, ribose-5P => PRPP (M00005)
Pentose phosphate pathway, non-oxidative phase, fructose-6P => ribose-5P (M00007)
